One subsystem of SRR9219922.asm1 (Gibbons-Lab/2021_microbiome_course_data), a genome-scale metabolic model of an organism or community that the file does not name: 26 reactions and 22 genes.
The model file names no subsystems; reactions are grouped by the subsystem or pathway that their identifiers have in BiGG, VMH, KEGG or MetaCyc, so a group may be only a fragment of its pathway.

1. Homoserine O trans acetylase, EC 2.3.1.31
   Acetyl-CoA + L-Homoserine => O Acetyl L homoserine + CoA  (cytosol)
   Genes: k141_115_45 or k141_191_1
   Rhea 13701, 13702; KEGG R01776; MetaNetX MNXR100736

2. O acetylhomoserine  thiol  lyase, EC 2.5.1.49
   O Acetyl L homoserine + Methanethiol => Acetate + H+ + L-Methionine  (cytosol)
   Genes: k141_191_1 or (k141_191_3 and k141_371_22)
   Rhea 10048, 10049; KEGG R00651; MetaNetX MNXR95634

3. HCYSS2
   Acetate + H+ + L-Homocysteine + Sulfite + Oxidized thioredoxin => O Acetyl L homoserine + Reduced thioredoxin + Thiosulfate  (cytosol)
   Genes: k141_191_1

4. O acetylhomoserine  thiol  lyase, EC 2.5.1.49
   O Acetyl L homoserine + Hydrogen sulfide => Acetate + H+ + L-Homocysteine  (cytosol)
   Genes: k141_191_1 or k141_371_22 or k141_94_19
   Rhea 27822, 27823; KEGG R01287; MetaNetX MNXR95631

5. Metb1 (rev), EC 2.5.1.48
   O Acetyl L homoserine + L-Cysteine <=> Acetate + L-Cystathionine + H+  (cytosol)
   Genes: k141_191_1
   Rhea 30931, 30932; KEGG R03217; MetaNetX MNXR95637

6. Cystathionine g lyase, EC 4.4.1.1
   L-Cystathionine + H2O => 2-Oxobutanoate + L-Cysteine + Ammonium  (cytosol)
   Genes: k141_191_1 or k141_371_22
   Rhea 14005, 14006; KEGG R01001; MetaNetX MNXR97012

7. O-succinylhomoserine lyase (L-cysteine), EC 2.5.1.48
   L-Cysteine + O-Succinyl-L-homoserine => L-Cystathionine + H+ + Succinate  (cytosol)
   Genes: k141_191_1 or k141_371_22 or k141_94_19
   Rhea 20397, 20398; KEGG R03260; MetaNetX MNXR104380

8. Cystathionine b-lyase, EC 4.4.1.8
   L-Cystathionine + H2O => L-Homocysteine + Ammonium + Pyruvate  (cytosol)
   Genes: k141_191_1 or k141_238_8 or k141_371_22
   Rhea 13965, 13966; KEGG R01286; MetaNetX MNXR96469

9. Adenosylhomocysteinase, EC 3.3.1.1
   S-Adenosyl-L-homocysteine + H2O <=> Adenosine + L-Homocysteine  (cytosol)
   Genes: k141_367_94
   Rhea 21708, 21709; KEGG R00192; MetaNetX MNXR95492

10. Cystathionine beta synthase, EC 4.2.1.22
   L-Homocysteine + L-Serine => L-Cystathionine + H2O  (cytosol)
   Genes: k141_191_3
   Rhea 10112, 10113; KEGG R01290; MetaNetX MNXR97019

11. Homocysteine S-methyltransferase, EC 2.1.1.10
   S-Adenosyl-L-methionine + L-Homocysteine => S-Adenosyl-L-homocysteine + H+ + L-Methionine  (cytosol)
   Genes: k141_102_33 or k141_374_4
   Rhea 21820, 21821; KEGG R00650; MetaNetX MNXR100577

12. S-adenosylhomocysteine nucleosidase, EC 3.2.2.9
   S-Adenosyl-L-homocysteine + H2O => Adenine + S-Ribosyl-L-homocysteine  (cytosol)
   Genes: k141_367_94 or k141_429_16
   Rhea 17805, 17806; KEGG R00194; MetaNetX MNXR95625

13. S-ribosylhomocysteine cleavage enzyme, EC 4.4.1.21
   S-Ribosyl-L-homocysteine => 4,5-dihydroxy-2,3-pentanedione + L-Homocysteine  (cytosol)
   Genes: k141_238_22
   Rhea 17753, 17754; KEGG R01291; MetaNetX MNXR104026

14. 4,5-dihydroxy-2,3-pentanedione cyclization (spontaneous)
   4,5-dihydroxy-2,3-pentanedione => (2R,4S)-2-methyl-2,4-dihydroxydihydrofuran-3-one  (cytosol)
   Genes: none (spontaneous)
   Rhea 35155, 35156; MetaNetX MNXR97442

15. (2R,4S)-2-methyl-2,3,3,4-tetrahydroxytetrahydrofuran synthesis (spontaneous)
   H2O + (2R,4S)-2-methyl-2,4-dihydroxydihydrofuran-3-one => (2R,4S)-2-methyl-2,3,3,4-tetrahydroxytetrahydrofuran  (cytosol)
   Genes: none (spontaneous)
   Rhea 35159, 35160; MetaNetX MNXR101756

16. Methionine synthase, EC 2.1.1.13
   5-Methyltetrahydrofolate + L-Homocysteine => H+ + L-Methionine + 5,6,7,8-Tetrahydrofolate  (cytosol)
   Genes: k141_191_24 or k141_374_4 or k141_81_26
   Rhea 11172, 11173; KEGG R00946; MetaNetX MNXR101481

17. Methionine adenosyltransferase, EC 2.5.1.6
   ATP + H2O + L-Methionine => S-Adenosyl-L-methionine + Phosphate + Diphosphate  (cytosol)
   Genes: k141_431_13 or k141_56_49 or k141_64_3 or (k141_431_13 and k141_94_10) or (k141_64_3 and k141_94_10)
   Rhea 21080, 21081; KEGG R00177; MetaNetX MNXR101407

18. Cytosine 5 methyltransferase, EC 2.1.1.37
   S-Adenosyl-L-methionine + Cytosine <=> 5-Methylcytosine + S-Adenosyl-L-homocysteine + H+  (cytosol)
   Genes: k141_133_5 or k141_56_56
   MetaNetX MNXR97062

19. Methionine g lyase, EC 4.4.1.11
   H2O + L-Methionine => 2-Oxobutanoate + Methanethiol + Ammonium  (cytosol)
   Genes: k141_191_1 or k141_371_22
   Rhea 23800, 23801; KEGG R00654; MetaNetX MNXR101474

20. MS_1
   L-Homocysteine + 5 Methyltetrahydropteroyltri L glutamate C25H36N8O12 <=> Tetrahydropteroyltri L glutamate C24H34N8O12 + L-Methionine  (cytosol)
   Genes: k141_371_13

21. O succinylhomoserine lyase  H2S, EC 2.5.1.-, 2.5.1.48
   Hydrogen sulfide + O-Succinyl-L-homoserine <=> L-Homocysteine + Succinate + H+  (cytosol)
   Genes: k141_191_1
   Rhea 27826, 27827; KEGG R01288; MetaNetX MNXR104382

22. O-succinylhomoserine lyase (H2S), EC 2.5.1.-, 2.5.1.48
   Hydrogen sulfide + O-Succinyl-L-homoserine <=> H+ + L-Homocysteine + Succinate  (cytosol)
   Genes: k141_191_1
   Rhea 27826, 27827; KEGG R01288; MetaNetX MNXR104382

23. L-methionine-S-oxide reductase, EC 1.8.4.13, 1.8.4.14
   L-Methionine Sulfoxide + Reduced thioredoxin => H2O + L-Methionine + Oxidized thioredoxin  (cytosol)
   Genes: k141_106_19 or k141_167_21
   KEGG R02025; MetaNetX MNXR101484

24. L-methionine-R-sulfoxide reductase, EC 1.8.4.14
   L-methionine-R-sulfoxide + Reduced thioredoxin => H2O + L-Methionine + Oxidized thioredoxin  (cytosol)
   Genes: k141_106_19 or k141_167_21
   KEGG R07608; MetaNetX MNXR138594

25. Homoserine O-succinyltransferase, EC 2.3.1.46
   L-Homoserine + Succinyl-CoA => CoA + O-Succinyl-L-homoserine  (cytosol)
   Genes: k141_115_45
   Rhea 22008, 22009; KEGG R01777; MetaNetX MNXR100741

26. O succinylhomoserine lyase  elimination   reversible, EC 2.5.1.48, 4.2.99.9
   H2O + O-Succinyl-L-homoserine => 2-Oxobutanoate + H+ + Ammonium + Succinate  (cytosol)
   Genes: k141_191_1 or k141_371_22
   KEGG R00999; MetaNetX MNXR104384

Subsystem: Methionine Metabolism